# Cardiolipin Biosynthesis CL(13:0/15:0/18:2(9Z,11Z)/i-20:0) (SMP0666663)

Organism: Rattus norvegicus
Category: Metabolite Pathway / Metabolic
Propagated by homology from SMP0225964

## Description
Cardiolipin (CL) is an important component of the inner mitochondrial membrane where it constitutes about 20% of the total lipid composition. It is essential for the optimal function of numerous enzymes that are involved in mitochondrial energy metabolism (Wikipedia). Cardiolipin biosynthesis occurs mainly in the mitochondria, but there also exists an alternative synthesis route for CDP-diacylglycerol that takes place in the endoplasmic reticulum. This second route may supplement this pathway. All membrane-localized enzymes are coloured dark green in the image. First, dihydroxyacetone phosphate (or glycerone phosphate) from glycolysis is used by the cytosolic enzyme glycerol-3-phosphate dehydrogenase [NAD(+)] to synthesize sn-glycerol 3-phosphate. Second, the mitochondrial outer membrane enzyme glycerol-3-phosphate acyltransferase esterifies an acyl-group to the sn-1 position of sn-glycerol 3-phosphate to form 1-acyl-sn-glycerol 3-phosphate (lysophosphatidic acid or LPA). Third, the enzyme 1-acyl-sn-glycerol-3-phosphate acyltransferase converts LPA into phosphatidic acid (PA or 1,2-diacyl-sn-glycerol 3-phosphate) by esterifying an acyl-group to the sn-2 position of the glycerol backbone. PA is then transferred to the inner mitochondrial membrane to continue cardiolipin synthesis. Fourth, magnesium-dependent phosphatidate cytidylyltransferase catalyzes the conversion of PA into CDP-diacylglycerol. Fifth, CDP-diacylglycerol--glycerol-3-phosphate 3-phosphatidyltransferase synthesizes phosphatidylglycerophosphate (PGP). Sixth, phosphatidylglycerophosphatase and protein-tyrosine phosphatase dephosphorylates PGP to form phosphatidylglycerol (PG). Last, cardiolipin synthase catalyzes the synthesis of cardiolipin by transferring a phosphatidyl group from a second CDP-diacylglycerol to PG. It requires a divalent metal cation cofactor.

## References
PMID 15057822, PMID 22673903, PMID 15489334, PMID 15632090